Purine metabolism in Methanocella conradii (strain DSM 24694 / JCM 17849 / CGMCC 1.5162 / HZ254)
Subsystem of Path2Models BMID000000141674, a genome-scale metabolic model of Methanocella conradii (strain DSM 24694 / JCM 17849 / CGMCC 1.5162 / HZ254). It holds 61 reactions and 68 genes.
The model assigns no subsystems; reactions are grouped by the KEGG pathway of their KEGG reaction, so a group may be only a fragment of its pathway. Arrows are two-way because the pipeline did not curate directions.

1. ATP:pyruvate 2-O-phosphotransferase, EC 2.7.1.40
   pyruvate + ATP ⇌ H(+) + ADP + phosphoenolpyruvate  (intracellular)
   Genes: pyk [Mtc_1752] or ndk [Mtc_1913] or ppsA [Mtc_0700]

2. GTP:pyruvate 2-O-phosphotransferase, EC 2.7.1.40
   H(+) + pyruvate + GTP ⇌ H(+) + GDP(2-) + phosphoenolpyruvate  (intracellular)
   Genes: pyk [Mtc_1752] or ndk [Mtc_1913]

3. 2'-Deoxyguanosine 5'-diphosphate:oxidized-thioredoxin 2'-oxidoreductase, EC 1.17.4.1
   thioredoxin + GDP(2-) ⇌ thioredoxin disulfide + H2O + dGDP  (intracellular)
   Genes: MTC_RS03795 [Mtc_0756]

4. ATP:dGDP phosphotransferase, EC 2.7.4.6
   H(+) + ATP + dGDP ⇌ dGTP(3-) + ADP  (intracellular)
   Genes: ndk [Mtc_1913] or pyk [Mtc_1752]

5. 2'-Deoxyguanosine 5'-triphosphate:oxydized-thioredoxin 2'-oxidoreductase, EC 1.17.4.2
   thioredoxin + GTP ⇌ thioredoxin disulfide + H2O + dGTP(3-)  (intracellular)
   Genes: nrdD [Mtc_0787]

6. Deoxyguanosine 5'-triphosphate:DNA deoxynucleotidyltransferase (DNA-directed), EC 2.7.7.7
   diphosphate(3-) + DNA ⇌ dGTP(3-) + DNA  (intracellular)
   Genes: MTC_RS02265 [Mtc_0452] or MTC_RS02345 [Mtc_0469] or MTC_RS07910 [Mtc_1587] or pol [Mtc_1631] or priL [Mtc_2135]

7. dGTP triphosphohydrolase, EC 3.1.5.1
   H2O + dGTP(3-) ⇌ H(+) + triphosphate(4-) + 2'-deoxyguanosine  (intracellular)
   Genes: MTC_RS02825 [Mtc_0559]

8. 2'-Deoxyguanosine 5'-monophosphate phosphohydrolase, EC 3.1.3.2, 3.1.3.31, 3.1.3.5, 3.1.3.6, 3.6.1.11
   H2O + dGMP(2-) ⇌ 2'-deoxyguanosine + phosphate  (intracellular)
   Genes: surE [Mtc_1027]

9. ATP:deoxyguanosine 5'-phosphotransferase, EC 2.7.1.113, 2.7.1.74
   H(+) + dGMP(2-) + ADP ⇌ ATP + 2'-deoxyguanosine  (intracellular)
   Genes: surE [Mtc_1027]

10. 2'-Deoxyguanosine 5'-triphosphate diphosphohydrolase, EC 3.5.4.25, 3.6.1.-, 3.6.1.19, 3.6.1.23, 3.6.1.55, 3.6.1.56
   H2O + dGTP(3-) ⇌ H(+) + diphosphate(3-) + dGMP(2-)  (intracellular)
   Genes: MTC_RS01595 [Mtc_0317]

11. 5-phosphoribosylamine:diphosphate phospho-alpha-D-ribosyltransferase (glutamate-amidating), EC 2.4.2.14
   H2O + L-glutamine zwitterion + 5-phosphoribosyl diphosphate ⇌ diphosphate(3-) + 5-phosphonato-D-ribosylaminium(1-) + L-glutamate  (intracellular)
   Genes: purF [Mtc_2342]

12. Xanthosine-5'-phosphate:L-glutamine amido-ligase (AMP-forming), EC 6.3.4.1, 6.3.5.2
   H2O + 5'-xanthylate(2-) + ATP + L-glutamine zwitterion ⇌ 2 H(+) + diphosphate(3-) + GMP(3-) + AMP + L-glutamate  (intracellular)
   Genes: guaA [Mtc_0687] or MTC_RS03775 [Mtc_0752]

13. 5'-Phosphoribosylformylglycinamide:L-glutamine amido-ligase (ADP-forming), EC 6.3.5.3
   H2O + ATP + L-glutamine zwitterion + N(2)-formyl-N(1)-(5-phospho-D-ribosyl)glycinamide(2-) ⇌ H(+) + 2-(Formamido)-N1-(5-prime-phosphoribosyl)acetamidine + ADP + L-glutamate + phosphate  (intracellular)
   Genes: MTC_RS06020 [Mtc_1211] or purL [Mtc_1212]

14. 2-(Formamido)-N1-(5-phosphoribosyl)acetamidine cyclo-ligase (ADP-forming), EC 6.3.3.1
   H(+) + ATP + 2-(Formamido)-N1-(5-prime-phosphoribosyl)acetamidine ⇌ H(+) + 5-amino-1-(5-phosphonato-D-ribosyl)imidazol-3-ium + ADP + phosphate  (intracellular)
   Genes: purM [Mtc_0047]

15. Xanthosine-5'-phosphate:ammonia ligase (AMP-forming), EC 6.3.4.1, 6.3.5.2
   2 H(+) + diphosphate(3-) + GMP(3-) + AMP ⇌ NH4(+) + 5'-xanthylate(2-) + ATP  (intracellular)
   Genes: guaA [Mtc_0687] or MTC_RS03775 [Mtc_0752]

16. IMP:NAD+ oxidoreductase, EC 1.1.1.205
   H(+) + NADH(2-) + 5'-xanthylate(2-) ⇌ IMP(2-) + H2O + NAD(+)  (intracellular)
   Genes: guaB [Mtc_0568] or MTC_RS07360 [Mtc_1478]

17. IMP 1,2-hydrolase (decyclizing), EC 2.1.2.3, 3.5.4.10
   IMP(2-) + H2O ⇌ 5-formamido-1-(5-phospho-D-ribosyl)imidazole-4-carboxamide(2-)  (intracellular)
   Genes: MTC_RS04235 [Mtc_0844]

18. 5-formaminoimidazole-4-carboxamide-1-beta-D-ribofuranosyl 5'-monophosphate synthetase, EC 6.3.4.-
   ATP + 5-amino-1-(5-phospho-D-ribosyl)imidazole-4-carboxamide(2-) + formate ⇌ 5-formamido-1-(5-phospho-D-ribosyl)imidazole-4-carboxamide(2-) + ADP + phosphate  (intracellular)
   Genes: MTC_RS11975 [Mtc_2399]

19. 10-Formyltetrahydrofolate:5'-phosphoribosyl-5-amino-4-imidazolecarboxamide formyltransferase, EC 2.1.2.3
   10-formyltetrahydrofolate(2-) + 5-amino-1-(5-phospho-D-ribosyl)imidazole-4-carboxamide(2-) ⇌ 5-formamido-1-(5-phospho-D-ribosyl)imidazole-4-carboxamide(2-) + (6S)-5,6,7,8-tetrahydrofolate  (intracellular)
   Genes: MTC_RS11975 [Mtc_2399] or purT [Mtc_0388]

20. 10-Formyltetrahydrofolate:5'-phosphoribosylglycinamide formyltransferase, EC 2.1.2.2
   H(+) + N(2)-formyl-N(1)-(5-phospho-D-ribosyl)glycinamide(2-) + (6S)-5,6,7,8-tetrahydrofolate ⇌ 10-formyltetrahydrofolate(2-) + N(1)-(5-phospho-D-ribosyl)glycinamide(1-)  (intracellular)
   Genes: purT [Mtc_0388]

21. 5-Phospho-D-ribosylamine:glycine ligase (ADP-forming), EC 6.3.4.13
   H(+) + N(1)-(5-phospho-D-ribosyl)glycinamide(1-) + ADP + phosphate ⇌ glycine + ATP + 5-phosphonato-D-ribosylaminium(1-)  (intracellular)
   Genes: purD [Mtc_0824]

22. IMP:L-aspartate ligase (GDP-forming), EC 6.3.4.4
   H(+) + IMP(2-) + L-aspartate(1-) + GTP ⇌ 2 H(+) + GDP(2-) + N(6)-(1,2-dicarboxylatoethyl)-AMP(4-) + phosphate  (intracellular)
   Genes: MTC_RS11610 [Mtc_2325]

23. N6-(1,2-dicarboxyethyl)AMP AMP-lyase (fumarate-forming), EC 4.3.2.2
   AMP + fumarate(2-) ⇌ N(6)-(1,2-dicarboxylatoethyl)-AMP(4-)  (intracellular)
   Genes: purB [Mtc_1258]

24. ATP:GDP phosphotransferase, EC 2.7.4.6, 2.7.4.8
   H(+) + GTP + ADP ⇌ ATP + GDP(2-)  (intracellular)
   Genes: ndk [Mtc_1913] or pyk [Mtc_1752]

25. Inosine 5'-monophosphate phosphohydrolase, EC 3.1.3.1, 3.1.3.31, 3.1.3.5
   inosine + phosphate ⇌ IMP(2-) + H2O  (intracellular)
   Genes: surE [Mtc_1027]

26. Inosine 5'-triphosphate pyrophosphohydrolase, EC 3.6.1.-, 3.6.1.19, 3.6.1.8
   H2O + ITP(3-) ⇌ H(+) + diphosphate(3-) + IMP(2-)  (intracellular)
   Genes: MTC_RS01595 [Mtc_0317]

27. ATP diphosphate-lyase (cyclizing; 3',5'-cyclic-AMP-forming), EC 4.6.1.1
   ATP ⇌ diphosphate(3-) + 3',5'-cyclic AMP(1-)  (intracellular)
   Genes: cyaB [Mtc_1880]

28. ATP:polynucleotide adenylyltransferase, EC 2.7.7.19, 2.7.7.48, 2.7.7.6
   ATP + A 3'-phosphopolynucleotide ⇌ diphosphate(3-) + A 3'-phosphopolynucleotide  (intracellular)
   Genes: MTC_RS00300 [Mtc_0059] or spt4 [Mtc_0180] or MTC_RS04330 [Mtc_0863] or MTC_RS07640 [Mtc_1534] or MTC_RS08650 [Mtc_1740] or MTC_RS10710 [Mtc_2143] or MTC_RS10715 [Mtc_2144] or rpoB [Mtc_2145] or MTC_RS10725 [Mtc_2146] or rpoA2 [Mtc_2147] or MTC_RS11225 [Mtc_2249] or MTC_RS11375 [Mtc_2278] or MTC_RS06310 [Mtc_1269]

29. GTP:RNA guanylyltransferase (DNA-directed), EC 2.7.7.48, 2.7.7.6
   A 3'-phosphopolynucleotide + GTP ⇌ diphosphate(3-) + A 3'-phosphopolynucleotide  (intracellular)
   Genes: MTC_RS00300 [Mtc_0059] or spt4 [Mtc_0180] or MTC_RS04330 [Mtc_0863] or MTC_RS07640 [Mtc_1534] or MTC_RS08650 [Mtc_1740] or MTC_RS10710 [Mtc_2143] or MTC_RS10715 [Mtc_2144] or rpoB [Mtc_2145] or MTC_RS10725 [Mtc_2146] or rpoA2 [Mtc_2147] or MTC_RS11225 [Mtc_2249] or MTC_RS11375 [Mtc_2278] or MTC_RS06310 [Mtc_1269]

30. Deoxyadenosine 5'-triphosphate:DNA deoxynucleotidyltransferase (DNA-directed), EC 2.7.7.7
   diphosphate(3-) + DNA ⇌ dATP + DNA  (intracellular)
   Genes: MTC_RS02265 [Mtc_0452] or MTC_RS02345 [Mtc_0469] or MTC_RS07910 [Mtc_1587] or pol [Mtc_1631] or priL [Mtc_2135]

31. 2'-Deoxyadenosine 5'-triphosphate:oxydized-thioredoxin 2'-oxidoreductase, EC 1.17.4.2
   thioredoxin + ATP ⇌ thioredoxin disulfide + H2O + dATP  (intracellular)
   Genes: nrdD [Mtc_0787]

32. ATP:dADP phosphotransferase, EC 2.7.4.6
   ATP + dADP ⇌ dATP + ADP  (intracellular)
   Genes: ndk [Mtc_1913] or pyk [Mtc_1752]

33. dATP:pyruvate 2-O-phosphotransferase, EC 2.7.1.40
   pyruvate + dATP ⇌ H(+) + dADP + phosphoenolpyruvate  (intracellular)
   Genes: pyk [Mtc_1752] or ndk [Mtc_1913]

34. 2'-Deoxyadenosine 5'-diphosphate:oxidized-thioredoxin 2'-oxidoreductase, EC 1.17.4.1
   thioredoxin + ADP ⇌ thioredoxin disulfide + H2O + dADP  (intracellular)
   Genes: MTC_RS03795 [Mtc_0756]

35. ATP:dAMP phosphotransferase, EC 2.7.4.11, 2.7.4.3
   dADP + ADP ⇌ ATP + dAMP  (intracellular)
   Genes: MTC_RS06700 [Mtc_1347]

36. 2'-Deoxyadenosine 5'-monophosphate phosphohydrolase, EC 3.1.3.5
   H2O + dAMP ⇌ 2'-deoxyadenosine + phosphate  (intracellular)
   Genes: surE [Mtc_1027]

37. ATP:deoxyadenosine 5'-phosphotransferase, EC 2.7.1.74, 2.7.1.76
   H(+) + dAMP + ADP ⇌ ATP + 2'-deoxyadenosine  (intracellular)
   Genes: surE [Mtc_1027]

38. dGTP:pyruvate 2-O-phosphotransferase, EC 2.7.1.40
   pyruvate + dGTP(3-) ⇌ H(+) + dGDP + phosphoenolpyruvate  (intracellular)
   Genes: pyk [Mtc_1752] or ndk [Mtc_1913]

39. AMP:diphosphate phospho-D-ribosyltransferase, EC 2.4.2.7, 2.4.2.8
   adenine + 5-phosphoribosyl diphosphate ⇌ diphosphate(3-) + AMP  (intracellular)
   Genes: hpt [Mtc_0698]

40. ATP:sulfate adenylyltransferase, EC 2.7.7.4
   H(+) + ATP + sulfate ⇌ diphosphate(3-) + adenosine 5'-phosphosulfate  (intracellular)
   Genes: MTC_RS08260 [Mtc_1661]

41. ATP:adenylylsulfate 3'-phosphotransferase, EC 2.7.1.25
   H(+) + 3'-phosphoadenosine-5'-phosphosulfate + ADP ⇌ adenosine 5'-phosphosulfate + ATP  (intracellular)
   Genes: MTC_RS05215 [Mtc_1046]

42. GTP diphosphohydrolase (diphosphate-forming), EC 3.5.4.25, 3.6.1.19, 3.6.1.55, 3.6.1.8, 3.6.1.9
   H2O + GTP ⇌ H(+) + diphosphate(3-) + GMP(3-)  (intracellular)
   Genes: MTC_RS01595 [Mtc_0317]

43. Guanosine 5'-monophosphate phosphohydrolase, EC 3.1.3.1, 3.1.3.2, 3.1.3.25, 3.1.3.31, 3.1.3.5, 3.1.3.6, 3.6.1.11
   guanosine + phosphate ⇌ GMP(3-) + H2O  (intracellular)
   Genes: surE [Mtc_1027]

44. GMP:diphosphate 5-phospho-alpha-D-ribosyltransferase, EC 2.4.2.22, 2.4.2.7, 2.4.2.8
   guanine + 5-phosphoribosyl diphosphate ⇌ diphosphate(3-) + GMP(3-)  (intracellular)
   Genes: hpt [Mtc_0698]

45. XTP pyrophosphohydrolase, EC 3.6.1.-, 3.6.1.19
   H(+) + diphosphate(3-) + 5'-xanthylate(2-) ⇌ XTP(3-) + H2O  (intracellular)
   Genes: MTC_RS01595 [Mtc_0317]

46. 2'-Deoxyinosine-5'-triphosphate pyrophosphohydrolase, EC 3.6.1.-, 3.6.1.19
   dITP + H2O ⇌ H(+) + diphosphate(3-) + dIMP  (intracellular)
   Genes: MTC_RS01595 [Mtc_0317]

47. GTP diphosphate-lyase (cyclizing; 3',5'-cyclic-GMP-forming), EC 4.6.1.1, 4.6.1.2
   diphosphate(3-) + 3',5'-cyclic GMP(1-) ⇌ GTP  (intracellular)
   Genes: cyaB [Mtc_1880]

48. 1-(5'-Phosphoribosyl)-5-amino-4-imidazolecarboxamide:pyrophosphate phosphoribosyltransferase, EC 2.4.2.7
   5-phosphoribosyl diphosphate + 5-amino-4-imidazolecarboxyamide ⇌ diphosphate(3-) + 5-amino-1-(5-phospho-D-ribosyl)imidazole-4-carboxamide(2-)  (intracellular)
   Genes: hpt [Mtc_0698]

49. 1-(5'-Phosphoribosyl)-5-amino-4-(N-succinocarboxamide)-imidazole AMP-lyase, EC 4.3.2.2
   (2S)-2-[5-amino-1-(5-O-phosphonato-beta-D-ribosyl)imidazole-4-carboxamido]succinate ⇌ 5-amino-1-(5-phospho-D-ribosyl)imidazole-4-carboxamide(2-) + fumarate(2-)  (intracellular)
   Genes: purB [Mtc_1258]

50. Xanthosine 5'-phosphate phosphohydrolase, EC 3.1.3.5
   H2O + 5'-xanthylate(2-) ⇌ xanthosine + phosphate  (intracellular)
   Genes: surE [Mtc_1027]

51. ATP:D-ribose-5-phosphate diphosphotransferase, EC 2.7.6.1
   H(+) + AMP + 5-phosphoribosyl diphosphate ⇌ ATP + D-ribose 5-phosphate  (intracellular)
   Genes: MTC_RS00285 [Mtc_0056] or MTC_RS06215 [Mtc_1250]

52. D-Ribose 1,5-phosphomutase, EC 5.4.2.2, 5.4.2.7
   alpha-D-ribose 1-phosphate(2-) ⇌ D-ribose 5-phosphate  (intracellular)
   Genes: glmM [Mtc_1252]

53. 1-(5-Phosphoribosyl)-5-amino-4-carboxyimidazole:L-aspartate ligase (ADP-forming), EC 6.3.2.6
   H(+) + (2S)-2-[5-amino-1-(5-O-phosphonato-beta-D-ribosyl)imidazole-4-carboxamido]succinate + ADP + phosphate ⇌ ATP + L-aspartate(1-) + 5-amino-1-(5-phosphonato-D-ribosyl)imidazole-4-carboxylate  (intracellular)
   Genes: purC [Mtc_0577]

54. 5-carboxyamino-1-(5-phospho-D-ribosyl)imidazole carboxymutase, EC 5.4.99.18
   5-amino-1-(5-phosphonato-D-ribosyl)imidazole-4-carboxylate ⇌ 5-carboxylatoamino-1-(5-O-phosphonato-D-ribosyl)imidazole(3-)  (intracellular)
   Genes: purE [Mtc_0528]

55. ATP:ADP phosphatransferase, EC 2.4.2.12, 2.7.4.6, 3.6.4.10
   ATP + ADP ⇌ ATP + ADP  (intracellular)
   Genes: ndk [Mtc_1913] or pyk [Mtc_1752]

56. ATP:AMP phosphotransferase, EC 2.7.4.3
   AMP + ATP ⇌ 2 ADP  (intracellular)
   Genes: MTC_RS06700 [Mtc_1347]

57. ATP:IDP phosphotransferase, EC 2.7.4.6
   H(+) + ATP + IDP ⇌ ITP(3-) + ADP  (intracellular)
   Genes: ndk [Mtc_1913]

58. ATP:dIDP phosphotransferase, EC 2.7.4.6
   dIDP + ATP ⇌ dITP + ADP  (intracellular)
   Genes: ndk [Mtc_1913]

59. ATP phosphohydrolase, EC 3.6.3.6
   H2O + ATP ⇌ H(+) + ADP + phosphate  (intracellular)
   Genes: MTC_RS06370 [Mtc_1282] or MTC_RS06375 [Mtc_1283] or MTC_RS06940 [Mtc_1394] or MTC_RS06945 [Mtc_1395] or MTC_RS06950 [Mtc_1396] or MTC_RS06955 [Mtc_1397] or MTC_RS06960 [Mtc_1398] or MTC_RS06965 [Mtc_1399] or MTC_RS06970 [Mtc_1400] or MTC_RS06975 [Mtc_1401] or MTC_RS06980 [Mtc_1402] or MTC_RS11645 [Mtc_2332] or MTC_RS11650 [Mtc_2333] or MTC_RS11655 [Mtc_2334] or MTC_RS11660 [Mtc_2335] or MTC_RS11665 [Mtc_2336] or MTC_RS11670 [Mtc_2337] or MTC_RS11675 [Mtc_2338]

60. ATP:adenosine 5'-phosphotransferase, EC 2.7.1.20, 2.7.1.74
   H(+) + AMP + ADP ⇌ adenosine + ATP  (intracellular)
   Genes: surE [Mtc_1027]

61. Adenosine 5'-monophosphate phosphohydrolase, EC 3.1.3.1, 3.1.3.2, 3.1.3.31, 3.1.3.5, 3.1.3.6, 3.6.1.11, 3.6.1.5, 3.6.1.9
   adenosine + phosphate ⇌ AMP + H2O  (intracellular)
   Genes: surE [Mtc_1027]